UDP-N-acetyl-D-galactosamine biosynthesis III in an organism or community that the file does not name
Subsystem of C_beijerinckii_791 (DriesClose/Validation-PaRMMoSaHN), a genome-scale metabolic model of an organism or community that the file does not name. It holds 6 reactions and 2 genes.

reaction | equation | compartment | EC | gene rule | PMID
rxn00558_c0: D-glucose-6-phosphate aldose-ketose-isomerase | D-glucose-6-phosphate ⇌ D-fructose-6-phosphate | cytosol | 5.3.1.9 | HFBJIN_01820 | -
rxn00555_c0: L-glutamine:D-fructose-6-phosphate isomerase (deaminating) | L-Glutamine + D-fructose-6-phosphate ⇌ L-Glutamate + D-Glucosamine phosphate | cytosol | 2.6.1.16, 5.3.1.19 | HFBJIN_01390 | -
rxn15064_c0: L-glutamine:D-fructose-6-phosphate isomerase (deaminating) | L-Glutamine + 6-O-phosphonato-beta-D-fructofuranose ⇌ L-Glutamate + D-Glucosamine phosphate | cytosol | 2.6.1.16, 5.3.1.19 | HFBJIN_01390 | -
rxn02380_c0: beta-D-Glucose 6-phosphate ketol-isomerase | beta-D-Glucose 6-phosphate ⇌ D-fructose-6-phosphate | cytosol | 5.3.1.9 | HFBJIN_01820 | -
rxn01977_c0: alpha-D-Glucose 6-phosphate ketol-isomerase | D-glucose-6-phosphate ⇌ beta-D-Glucose 6-phosphate | cytosol | 5.3.1.9 | HFBJIN_01820 | -
rxn15364_c0: alpha-D-Glucose 6-phosphate ketol-isomerase | 6-O-phosphonato-alpha-D-glucopyranose ⇌ 6-O-phosphonato-beta-D-fructofuranose | cytosol | 5.3.1.9 | HFBJIN_01820 | -